One subsystem of Lactobacillus paracasei strain 275_LPAR (Tjmoutinho/Lactobacillus), a genome-scale metabolic model of Lacticaseibacillus paracasei: 6 reactions and 3 genes.
The model file names no subsystems; reactions are grouped by the subsystem or pathway that their identifiers have in BiGG, VMH, KEGG or MetaCyc, so a group may be only a fragment of its pathway.

- H2O + Taurochenodeoxycholate <-> Taurine + Chenodiol in the cytosol. chenodeoxycholoyltaurine amidohydrolase (EC 3.5.1.24, 3.5.1.74), encoded by 1597_._27_._peg_._1071 or 1597_._27_._peg_._1926.
- H2O + Taurocholate <-> Taurine + Cholate in the cytosol. Taurocholate amidohydrolase (EC 3.5.1.24), encoded by 1597_._27_._peg_._1071 or 1597_._27_._peg_._1926.
- H2O + Glycocholate <-> Glycine + Cholate in the cytosol. Glycocholate amidohydrolase (EC 3.5.1.24), encoded by 1597_._27_._peg_._1071 or 1597_._27_._peg_._1926.
- H2O + Glycochenodeoxycholate <-> Glycine + Chenodiol in the cytosol. Glycochenodeoxycholate amidohydrolase (EC 3.5.1.24), encoded by 1597_._27_._peg_._1071 or 1597_._27_._peg_._1926.
- Propionyl-CoA + Choloyl-CoA <-> CoA + 3alpha,7alpha,12alpha-Trihydroxy-5beta-24-oxocholestanoyl-CoA in the cytosol. 3alpha,7alpha,12alpha-trihydroxy-5beta-cholanoyl-CoA:propanoyl-CoA C-acyltransferase (EC 2.3.1.176), encoded by 1597_._27_._peg_._795.
- Propionyl-CoA + Chenodeoxycholoyl-CoA <-> CoA + 3alpha,7alpha-Dihydroxy-5beta-24-oxocholestanoyl-CoA in the cytosol. Propanoyl-CoA:acetyl-CoA C-acyltransferase (EC 2.3.1.176), encoded by 1597_._27_._peg_._795.

Subsystem: Primary bile acid biosynthesis